alpha-Linolenic acid metabolism in Lysinibacillus sphaericus (strain C3-41)
Subsystem of Path2Models BMID000000141813, a genome-scale metabolic model of Lysinibacillus sphaericus (strain C3-41). It holds 9 reactions and 9 genes.
The model assigns no subsystems; reactions are grouped by the KEGG pathway of their KEGG reaction, so a group may be only a fragment of its pathway. Arrows are two-way because the pipeline did not curate directions.

reaction | equation | compartment | EC | gene rule | PMID
MNXR17658_i: R07899 | CoA + OPC4-3-ketoacyl-CoA <-> acetyl-CoA(4-) + jasmonoyl-CoA | intracellular | 2.3.1.16 | Bsph_0534 or MetaCyc_GJEL_564_MONOMER | -
MNXR17654_i: R07895 | CoA + OPC6-3-ketoacyl-CoA <-> acetyl-CoA(4-) + OPC4-CoA | intracellular | 2.3.1.16 | Bsph_0534 or MetaCyc_GJEL_564_MONOMER | -
MNXR17650_i: R07891 | CoA + OPC8-3-ketoacyl-CoA <-> acetyl-CoA(4-) + OPC6-CoA | intracellular | 2.3.1.16 | Bsph_0534 or MetaCyc_GJEL_564_MONOMER | -
MNXR17657_i: R07898 | H(+) + NADH(2-) + OPC4-3-ketoacyl-CoA <-> OPC4-3-hydroxyacyl-CoA + NAD(+) | intracellular | 1.1.1.211, 1.1.1.35 | MetaCyc_GJEL_546_MONOMER or MetaCyc_GJEL_563_MONOMER or MetaCyc_GJEL_1991_MONOMER | -
MNXR17656_i: R07897 | H2O + OPC4-trans-2-enoyl-CoA <-> OPC4-3-hydroxyacyl-CoA | intracellular | 4.2.1.17, 4.2.1.74 | MetaCyc_GJEL_961_MONOMER or MetaCyc_GJEL_1465_MONOMER or MetaCyc_GJEL_419_MONOMER or MetaCyc_GJEL_2855_MONOMER | -
MNXR17653_i: R07894 | H(+) + NADH(2-) + OPC6-3-ketoacyl-CoA <-> OPC6-3-hydroxyacyl-CoA + NAD(+) | intracellular | 1.1.1.211, 1.1.1.35 | MetaCyc_GJEL_546_MONOMER or MetaCyc_GJEL_563_MONOMER or MetaCyc_GJEL_1991_MONOMER | -
MNXR17652_i: R07893 | H2O + OPC6-trans-2-enoyl-CoA <-> OPC6-3-hydroxyacyl-CoA | intracellular | 4.2.1.17, 4.2.1.74 | MetaCyc_GJEL_961_MONOMER or MetaCyc_GJEL_1465_MONOMER or MetaCyc_GJEL_419_MONOMER or MetaCyc_GJEL_2855_MONOMER | -
MNXR17649_i: R07890 | H(+) + NADH(2-) + OPC8-3-ketoacyl-CoA <-> OPC8-3-hydroxyacyl-CoA + NAD(+) | intracellular | 1.1.1.211, 1.1.1.35 | MetaCyc_GJEL_546_MONOMER or MetaCyc_GJEL_563_MONOMER or MetaCyc_GJEL_1991_MONOMER | -
MNXR17648_i: R07889 | H2O + OPC8-trans-2-enoyl-CoA <-> OPC8-3-hydroxyacyl-CoA | intracellular | 4.2.1.17, 4.2.1.74 | MetaCyc_GJEL_961_MONOMER or MetaCyc_GJEL_1465_MONOMER or MetaCyc_GJEL_419_MONOMER or MetaCyc_GJEL_2855_MONOMER | -

Genes: Bsph_0534, MetaCyc_GJEL_564_MONOMER, MetaCyc_GJEL_546_MONOMER, MetaCyc_GJEL_563_MONOMER, MetaCyc_GJEL_1991_MONOMER, MetaCyc_GJEL_961_MONOMER, MetaCyc_GJEL_1465_MONOMER, MetaCyc_GJEL_419_MONOMER, MetaCyc_GJEL_2855_MONOMER